SRR22360819_bin.4 (ParkinsonLab/Chicken_microbiome): ethylene glycol biosynthesis (engineered)
Organism: an organism or community that the file does not name
5 reactions and 3 genes.

- NADP + Ethanol ⇌ H+ + NADPH + Acetaldehyde in the cytosol. Ethanol:NADP+ oxidoreductase (EC 1.1.1.2), encoded by k141_130076_4633_5847.
- NADP + Glycerol ⇌ H+ + NADPH + D-Glyceraldehyde in the cytosol. Glycerol:NADP+ oxidoreductase (EC 1.1.1.2), encoded by k141_130076_4633_5847 or k141_82305_12322_11546.
- D-Xylonate → H2O + 2-Dehydro-3-deoxy-D-xylonate in the cytosol. D-Xylonate hydro-lyase (EC 4.2.1.82), encoded by k141_184456_18066_16345.
- NADP + Tryptophol ⇌ H+ + NADPH + Indoleacetaldehyde in the cytosol. indole-3-ethanol:NADP+ oxidoreductase (EC 1.1.1.2), encoded by k141_130076_4633_5847.
- NADP + 6-Hydroxyhexanoate ⇌ H+ + NADPH + 6-Oxohexanoate in the cytosol. 6-Hydroxyhexanoate:NADP+ oxidoreductase (EC 1.1.1.2), encoded by k141_130076_4633_5847.

Genes: k141_130076_4633_5847, k141_82305_12322_11546, k141_184456_18066_16345